AGORA2 Enterococcus faecalis ERV81: Benzoate degradation
Organism: Enterococcus faecalis ERV81
3 reactions and 2 genes.

1. 4-oxalocrotonate tautomerase (2HMCOXT), EC 5.3.2.6
   2-Hydroxymuconate <=> 4-Oxalocrotonate  (cytosol)
   Genes: HMPREF1341_RS19280
   MetaNetX MNXR59574

2. 4-Oxalocrotonate decarboxylase (OXALCDCL)
   H2O + H+ + 4-Oxalocrotonate <=> 4-Hydroxy-2-oxopentanoate + CO2  (cytosol)
   Genes: WP_002355939.1

3. 4-hydroxy-3-polyprenylbenzoate carboxy-lyase (HPPBZCL)
   2-Polyprenylphenol + CO2 <=> 4-Hydroxy-3-polyprenylbenzoate + H+  (cytosol)
   Genes: WP_002355939.1